Water-water cycle in Arabidopsis thaliana
Subsystem of pcm.v1 (emilpaulitz/PCM), a genome-scale metabolic model of Arabidopsis thaliana. It holds 3 reactions and 20 genes.

- 2 Monodehydroascorbate <=> Ascorbate + Dehydroascorbate in the chloroplast. rxn02280 (EC 1.11.1.11), encoded by TAPX or SAPX.
- Hydrogen peroxide + Ascorbate => 2 H2O, water + Dehydroascorbate in the chloroplast. L-ascorbate:hydrogen-peroxide oxidoreductase (EC 1.11.1.11), encoded by TAPX or SAPX.
- O2, oxygen + Reduced ferredoxin => Oxidized ferredoxin + Superoxide in the chloroplast. Mehler reaction, oxygen reduction from PSI (EC 1.97.1.12), encoded by psaB and psaA and psaI and psaJ and psaC and PSAD-2 and PSAO and PSAK and PSAF and PSAH2 and PSAG and PSAE-2 and PSI-P and PSAL and PSAN or psaB and psaA and psaI and psaJ and psaC and PSAD-2 and PSAO and PSAK and PSAF and PSAG and PSAE-2 and PSI-P and PSAH-1 and PSAL and PSAN or psaB and psaA and psaI and psaJ and psaC and PSAD-2 and PSAO and PSAK and PSAF and PSAH2 and PSAG and PSI-P and PSAL and PSAE-1 and PSAN or psaB and psaA and psaI and psaJ and psaC and PSAO and PSAK and PSAF and PSAH2 and PSAG and PSAE-2 and PSI-P and PSAD-1 and PSAL and PSAN or psaB and psaA and psaI and psaJ and psaC and PSAD-2 and PSAO and PSAK and PSAF and PSAG and PSI-P and PSAH-1 and PSAL and PSAE-1 and PSAN or psaB and psaA and psaI and psaJ and psaC and PSAO and PSAK and PSAF and PSAG and PSAE-2 and PSI-P and PSAH-1 and PSAD-1 and PSAL and PSAN or psaB and psaA and psaI and psaJ and psaC and PSAO and PSAK and PSAF and PSAH2 and PSAG and PSI-P and PSAD-1 and PSAL and PSAE-1 and PSAN or psaB and psaA and psaI and psaJ and psaC and PSAO and PSAK and PSAF and PSAG and PSI-P and PSAH-1 and PSAD-1 and PSAL and PSAE-1 and PSAN.